Lysine biosynthesis in Lactonifactor longoviformis DSM 17459
Subsystem of EMBL GEMs Lactonifactor longoviformis DSM 17459, a genome-scale metabolic model of Lactonifactor longoviformis DSM 17459. It holds 3 reactions and 2 genes.
The model file names no subsystems; reactions are grouped by the subsystem or pathway that their identifiers have in BiGG, VMH, KEGG or MetaCyc, so a group may be only a fragment of its pathway.

1. L-2,3,4,5-tetrahydrodipicolinate N2-acetyltransferase, EC 2.3.1.89
   Acetyl-CoA + H2O + 2,3,4,5-Tetrahydrodipicolinate -> CoA + N-Acetyl-L-2-amino-6-oxopimelate  (cytosol)
   Genes: WP_072854898.1

2. E N-acetyl-L,L-diaminopimelate aminotransferase, EC 2.6.1.-
   L-Glutamate + N-Acetyl-L-2-amino-6-oxopimelate <-> 2-Oxoglutarate + N6-Acetyl-LL-2,6-diaminoheptanedioate  (cytosol)
   Genes: WP_072853852.1

3. N-acetyl-L,L-diaminopimelate deacetylase, EC 3.5.1.47
   H2O + N6-Acetyl-LL-2,6-diaminoheptanedioate <-> LL-2,6-Diaminoheptanedioate + Acetate  (cytosol)

Genes: WP_072853852.1, WP_072854898.1